One subsystem of Path2Models BMID000000142716, a genome-scale metabolic model of Helicobacter pylori Puno120: 11 reactions and 2 genes.
The model assigns no subsystems; reactions are grouped by the KEGG pathway of their KEGG reaction, so a group may be only a fragment of its pathway. Arrows are two-way because the pipeline did not curate directions.

1. (S)-2-Aceto-2-hydroxybutanoate:NADP+ oxidoreductase (isomerizing), EC 1.1.1.86, 5.4.99.3
   (S)-2-hydroxy-2-ethyl-3-oxobutanoate <=> (R)-3-hydroxy-3-methyl-2-oxopentanoate  (intracellular)
   Genes: HPPN120_01680
   KEGG R05069

2. (R)-2,3-Dihydroxy-3-methylpentanoate:NADP+ oxidoreductase (isomerizing), EC 1.1.1.86
   H(+) + (R)-3-hydroxy-3-methyl-2-oxopentanoate + NADPH <=> (2R,3R)-2,3-dihydroxy-3-methylpentanoate + NADP(+)  (intracellular)
   Genes: HPPN120_01680
   KEGG R05068

3. (R)-2,3-Dihydroxy-3-methylbutanoate:NADP+ oxidoreductase (isomerizing), EC 1.1.1.86
   H(+) + 3-hydroxy-3-methyl-2-oxobutanoate + NADPH <=> NADP(+) + 2,3-dihydroxy-3-methylbutanoate  (intracellular)
   Genes: HPPN120_01680
   KEGG R04440

4. 2-Acetolactate methylmutase, EC 1.1.1.86, 5.4.99.3
   3-hydroxy-3-methyl-2-oxobutanoate <=> 2-acetyllactate  (intracellular)
   Genes: HPPN120_01680
   KEGG R03052, R05071

5. L-Valine:pyruvate aminotransferase, EC 2.6.1.66
   3-methyl-2-oxobutanoate + L-alanine zwitterion <=> L-valine zwitterion + pyruvate  (intracellular)
   Genes: HPPN120_07180
   KEGG R01215

6. L-Valine:2-oxoglutarate aminotransferase, EC 2.6.1.42, 2.6.1.6
   3-methyl-2-oxobutanoate + L-glutamate <=> L-valine zwitterion + 2-oxoglutarate  (intracellular)
   Genes: HPPN120_07180
   KEGG R01214

7. L-Isoleucine:2-oxoglutarate aminotransferase, EC 2.6.1.42, 2.6.1.67
   2-oxoglutarate + L-isoleucine zwitterion <=> (S)-3-methyl-2-oxovalerate + L-glutamate  (intracellular)
   Genes: HPPN120_07180
   KEGG R02199

8. L-Isoleucine:NAD+ oxidoreductase(deaminating), EC 1.4.1.9
   H2O + L-isoleucine zwitterion + NAD(+) <=> H(+) + NADH(2-) + NH4(+) + (S)-3-methyl-2-oxovalerate  (intracellular)
   Genes: HPPN120_07180
   KEGG R02196

9. L-leucine:NAD+ oxidoreductase (deaminating), EC 1.4.1.9
   H(+) + NADH(2-) + NH4(+) + 4-methyl-2-oxopentanoate <=> L-leucine zwitterion + H2O + NAD(+)  (intracellular)
   Genes: HPPN120_07180
   KEGG R01088

10. L-Leucine:2-oxoglutarate aminotransferase, EC 2.6.1.42, 2.6.1.6, 2.6.1.67
   4-methyl-2-oxopentanoate + L-glutamate <=> L-leucine zwitterion + 2-oxoglutarate  (intracellular)
   Genes: HPPN120_07180
   KEGG R01090

11. L-Valine:NAD+ oxidoreductase(deaminating), EC 1.4.1.23, 1.4.1.9
   H(+) + NADH(2-) + NH4(+) + 3-methyl-2-oxobutanoate <=> L-valine zwitterion + H2O + NAD(+)  (intracellular)
   Genes: HPPN120_07180
   KEGG R01434

Genes: HPPN120_07180, HPPN120_01680

Subsystem: Valine, leucine and isoleucine biosynthesis